Pyrimidine metabolism in Gardnerella vaginalis
Subsystem of 2702.337 (emmamglass/bacterialvaginosis_interactions), a genome-scale metabolic model of Gardnerella vaginalis. It holds 39 reactions and 36 genes.
The model file names no subsystems; reactions are grouped by the subsystem or pathway that their identifiers have in BiGG, VMH, KEGG or MetaCyc, so a group may be only a fragment of its pathway.
Gene identifiers with a prefix, such as gva:HMPREF0424_0921, appear to be sequence matches in KEGG and can belong to other species.

- Orotidylic acid + PPi + H+ <-> PRPP + Orotate in the cytosol. OPRT (EC 2.4.2.10), encoded by gva:HMPREF0424_0921 or bla:BLA_0674.
- Uracil + PRPP -> PPi + H+ + UMP in the cytosol. UMP diphosphorylase (EC 2.4.2.9), encoded by gvg:HMPREF0421_20089.
- UMP + ATP + H+ <-> ADP + UDP in the cytosol. Ump Kinase (EC 2.7.4.14, 2.7.4.22, 2.7.4.4), encoded by gvg:HMPREF0421_20809 or oek:FFI11_013145.
- H2O + UMP -> Uridine + Phosphate in the cytosol. Rxnqt-4150 (EC 3.1.3.5), encoded by bih:BIP78_1623 or nmk:CHR53_23625.
- Phosphate + Uridine <-> Uracil + Ribose 1-phosphate in the cytosol. Uridine:Phosphate Alpha-D-Ribosyltransferase (EC 2.4.2.2, 2.4.2.3), encoded by atm:ANT_25940.
- Phosphate + Deoxyuridine <-> deoxyribose-1-phosphate + Uracil in the cytosol. deoxyuridine:orthophosphate 2-deoxy-D-ribosyltransferase (EC 2.4.2.1, 2.4.2.23, 2.4.2.3), encoded by atm:ANT_25940.
- Uridine + dUTP <-> H+ + UMP + dUDP in the cytosol. dUTP:uridine 5'-phosphotransferase (EC 2.7.1.48), no gene assigned.
- Uridine + dCTP <-> H+ + UMP + dCDP in the cytosol. dCTP:uridine 5'-phosphotransferase (EC 2.7.1.48), no gene assigned.
- Uridine + TTP <-> H+ + UMP + dTDP in the cytosol. dTTP:uridine 5'-phosphotransferase (EC 2.7.1.48), no gene assigned.
- ATP + H+ + dTMP <-> dTDP + ADP in the cytosol. Thymidylate Kinase (EC 2.7.4.12, 2.7.4.13, 2.7.4.9), encoded by gvh:HMPREF9231_1283.
- CDP + trdrd <-> dCDP + H2O + trdox in the cytosol. 2'-Deoxycytidine diphosphate:oxidized-thioredoxin 2'-oxidoreductase (EC 1.17.4.1), encoded by mev:Metev_0772 or gvh:HMPREF9231_0189 or gvg:HMPREF0421_21333 or jpo:G7058_09485.
- ATP + H+ + dCMP <-> ADP + dCDP in the cytosol. Cytidylate Kinase (EC 2.7.4.14, 2.7.4.25), encoded by oek:FFI11_013145.
- UDP + trdrd <-> dUDP + trdox + H2O in the cytosol. 2'-Deoxyuridine 5'-diphosphate:oxidized-thioredoxin (EC 1.17.4.1), encoded by mev:Metev_0772 or gvh:HMPREF9231_0189 or gvg:HMPREF0421_21333 or jpo:G7058_09485.
- ATP + H+ + dUMP <-> ADP + dUDP in the cytosol. ATP:dUMP phosphotransferase (EC 2.7.4.4, 2.7.4.9), encoded by gvh:HMPREF9231_1283.
- NADPH + H+ + trdox <-> NADP + trdrd in the cytosol. Thioredoxin Reductase (Nadph) (EC 1.6.4.5, 1.8.1.9), encoded by cmr:Cycma_1744 or psyh:D0S48_18060 or tsm:ASU32_13775 or gvg:HMPREF0421_20118.
- S-Dihydroorotate + NAD <-> NADH + H+ + Orotate in the cytosol. (S)-Dihydroorotate:Nad+ Oxidoreductase (EC 1.3.1.14, 1.3.3.2), encoded by tsu:Tresu_2513 or gvg:HMPREF0421_20752.
- Chinone + S-Dihydroorotate <-> Quinol + Orotate in the cytosol. (S)-dihydroorotate:quinone oxidoreductase (EC 1.3.5.2), encoded by gvh:HMPREF9231_1161.
- H2CO3 + H2O + 2 ATP + L-Glutamine -> Carbamoylphosphate + 2 ADP + Phosphate + L-Glutamate + 2 H+ in the cytosol. CARBPSYN-RXN (EC 6.3.5.5), encoded by gvg:HMPREF0421_20758 or gvg:HMPREF0421_20757 or haxi:HAALTHF_04080n.
- L-Aspartate + Carbamoylphosphate -> Phosphate + H+ + N-Carbamoyl-L-aspartate in the cytosol. ASPCARBTRANS-RXN (EC 2.1.3.2), encoded by gvg:HMPREF0421_20748.
- N-Carbamoyl-L-aspartate + H+ <-> H2O + S-Dihydroorotate in the cytosol. Dihydroorotase (EC 3.5.2.3), encoded by gvg:HMPREF0421_20749.
- Pseudouridine + ATP <-> Pseudouridine 5'-phosphate + ADP + H+ in the cytosol. ATP:pseudouridine 5'-phosphotransferase (EC 2.7.1.83), encoded by gvg:HMPREF0421_21148.
- dCTP + H2O + H+ <-> dUTP + NH3 in the cytosol. Dctp Deaminase (EC 3.5.4.13), encoded by gvh:HMPREF9231_0072.
- H2O + dUTP -> PPi + 2 H+ + dUMP in the cytosol. Dutp Pyrophosphatase (EC 3.6.1.19, 3.6.1.23), encoded by cst:CLOST_0588 or gvh:HMPREF9231_1158 or gvg:HMPREF0421_20624.
- dUMP + H2O -> Deoxyuridine + Phosphate in the cytosol. 5'-Nucleotidase (Dump) (EC 3.1.3.5), encoded by bih:BIP78_1623 or nmk:CHR53_23625.
- 5-10-Methylenetetrahydrofolate + dUMP -> dTMP + Dihydrofolate in the cytosol. 5,10-Methylenetetrahydrofolate:dUMP C-methyltransferase (EC 2.1.1.45), encoded by gvg:HMPREF0421_20547.
- dTMP + H2O -> Thymidine + Phosphate in the cytosol. 5'-nucleotidase (dTMP) (EC 3.1.3.35, 3.1.3.5), encoded by bih:BIP78_1623 or nmk:CHR53_23625.
- H+ + Orotidylic acid -> CO2 + UMP in the cytosol. ODCase (EC 4.1.1.23), encoded by gvg:HMPREF0421_20750 or gvg:HMPREF0421_20759.
- H2O + CMP <-> Cytosine + alpha-D-Ribose 5-phosphate in the cytosol. Cytidine-5'-Monophosphate Phosphoribohydrolase (EC 3.2.2.10), encoded by prag:EKN56_03970.
- dCMP + H2O -> Deoxycytidine + Phosphate in the cytosol. 5'-Nucleotidase (Dcmp) (EC 3.1.3.-, 3.1.3.5), encoded by bih:BIP78_1623 or nmk:CHR53_23625.
- H2O + CMP -> Cytidine + Phosphate in the cytosol. Cytidine-5'-Monophosphate Phosphohydrolase (EC 3.1.3.5, 3.1.3.91), encoded by bih:BIP78_1623 or nmk:CHR53_23625.
- 2',3'-Cyclic UMP + H2O <-> 3'-UMP + H+ in the cytosol. 2',3'-Cyclic UMP 3'-nucleotidohydrolase (EC 3.1.4.16), encoded by nmk:CHR53_23625.
- H2O + 3'-UMP -> Phosphate + Uridine in the cytosol. 3'-nucleotidase (3'-UMP) (EC 3.1.3.6), encoded by nmk:CHR53_23625.
- 2',3'-Cyclic CMP + H2O <-> 3'-CMP + H+ in the cytosol. 2',3'-Cyclic CMP 3'-nucleotidohydrolase (EC 3.1.4.16), encoded by nmk:CHR53_23625.
- H2O + 3'-CMP -> Phosphate + Cytidine in the cytosol. 3'-nucleotidase (3'-cMP) (EC 3.1.3.6), encoded by nmk:CHR53_23625.
- ATP + CMP + H+ <-> ADP + CDP in the cytosol. Cytidylate Kinase (EC 2.7.4.14, 2.7.4.25), encoded by oek:FFI11_013145.
- UppppU + H2O -> UTP + H+ + UMP in the cytosol. P1,P4-Bis(5'-Uridyl)-Tetraphosphate Uridylohydrolase (EC 3.6.1.17), encoded by pas:Pars_2202.
- H2O + ATP + L-Glutamine + UTP -> ADP + Phosphate + L-Glutamate + CTP + 2 H+ in the cytosol. CTP synthase (EC 6.3.4.2), encoded by gvg:HMPREF0421_21084.
- H2O + CTP + H+ <-> NH3 + UTP in the cytosol. CTP aminohydrolase (EC 3.5.4.13), encoded by gvh:HMPREF9231_0072.
- ATP + NH3 + UTP -> ADP + Phosphate + CTP + 2 H+ in the cytosol. Utp:Ammonia Ligase (Adp-Forming) (EC 6.3.4.2), encoded by gvg:HMPREF0421_21084.

Genes: gva:HMPREF0424_0921, bla:BLA_0674, tsu:Tresu_2513, gvg:HMPREF0421_20752, gvg:HMPREF0421_20758, gvg:HMPREF0421_20757, haxi:HAALTHF_04080n, mev:Metev_0772, gvh:HMPREF9231_0189, gvg:HMPREF0421_21333, jpo:G7058_09485, cmr:Cycma_1744, psyh:D0S48_18060, tsm:ASU32_13775, gvg:HMPREF0421_20118, gvg:HMPREF0421_20809, oek:FFI11_013145, gvg:HMPREF0421_21084, gvg:HMPREF0421_20749, gvg:HMPREF0421_21148, gvh:HMPREF9231_0072, gvg:HMPREF0421_20750, gvg:HMPREF0421_20759, prag:EKN56_03970, bih:BIP78_1623, nmk:CHR53_23625, gvg:HMPREF0421_20748, cst:CLOST_0588, gvh:HMPREF9231_1158, gvg:HMPREF0421_20624, gvg:HMPREF0421_20547, gvg:HMPREF0421_20089, atm:ANT_25940, gvh:HMPREF9231_1283, gvh:HMPREF9231_1161, pas:Pars_2202